One subsystem of Model Exported from COBRA Toolbox (emilpaulitz/PCM), a genome-scale metabolic model of an organism or community that the file does not name: 4 reactions and 3 genes.

1. 1-carboxyvinyl carboxyphosphonate phosphorylmutase (decarboxylating)
   1-Carboxyvinyl carboxyphosphonate → 3-(Hydrohydroxyphosphoryl)pyruvate + CO2, carbon dioxide  (chloroplast)
   Genes: ATBur_0_1G29690
   Note: Evidence and GPR from Uniprot or BRENDA

2. 1-carboxyvinyl carboxyphosphonate phosphorylmutase (decarboxylating)
   1-Carboxyvinyl carboxyphosphonate → 3-(Hydrohydroxyphosphoryl)pyruvate + CO2, carbon dioxide  (chloroplast)
   Genes: ATBur_0_1G69030
   Note: Evidence and GPR from Uniprot or BRENDA

3. 5-phospho-alpha-D-ribose 1,2-cyclic phosphate 2-phosphohydrolase (alpha-D-ribose 1,5-bisphosphate-forming)
   H2O, water + alpha-D-Ribose 1,2-cyclic phosphate 5-phosphate → D-Ribose 1,5-bisphosphate  (chloroplast)
   Note: Evidence and GPR from Uniprot or BRENDA

4. 2-phosphinomethylmalate hydro-lyase [3-phosphinomethylmalate-forming];
   2-Phosphinomethylmalate → 3-Phosphinomethylmalate  (chloroplast)
   Genes: ATBur_0_2G13570
   Note: Evidence and GPR from Uniprot or BRENDA

Subsystem: Phosphonate and phosphinate metabolism